Butanoate metabolism in an organism or community that the file does not name
Subsystem of lane821s003041_shovill (franciscozorrilla/soil_auxo), a genome-scale metabolic model of an organism or community that the file does not name. It holds 5 reactions and 3 genes.
The model file names no subsystems; reactions are grouped by the subsystem or pathway that their identifiers have in BiGG, VMH, KEGG or MetaCyc, so a group may be only a fragment of its pathway.

1. R R  butanediol dehydrogenase (BTDD_RR), EC 1.1.1.4
   R R 2 3 Butanediol + Nicotinamide adenine dinucleotide <-> R Acetoin + H+ + Nicotinamide adenine dinucleotide - reduced  (cytosol)
   Genes: contig00006_131

2. Acetoin dehydrogenase (ACTD), EC 1.1.1.303
   R Acetoin + Nicotinamide adenine dinucleotide -> Diacetyl + H+ + Nicotinamide adenine dinucleotide - reduced  (cytosol)
   Genes: contig00035_11

3. ACTD_1
   Diacetyl + Nicotinamide adenine dinucleotide - reduced + H+ -> R Acetoin + Nicotinamide adenine dinucleotide  (cytosol)

4. Acetoin dehydrogenase (ACTDa)
   R Acetoin + Nicotinamide adenine dinucleotide phosphate -> Diacetyl + H+ + Nicotinamide adenine dinucleotide phosphate - reduced  (cytosol)
   Genes: contig00035_11

5. HCO3 equilibration reaction (HCO3E), EC 4.2.1.1
   CO2 + H2O <-> H+ + Bicarbonate  (cytosol)
   Genes: contig00011_96 (can also be spontaneous)